A KEGG organism pathway
Organism: Enterobacter hormaechei subsp. steigerwaltii (Prokaryotes > Bacteria > Enterobacteria > Enterobacter)
Derived from the reference map by orthology, which does not show that the pathway is active here.

## Genes
* LI62_08935: flagellar biosynthesis protein FlgN [K02399]
* LI62_08940: negative regulator of flagellin synthesis FlgM [K02398]
* flgA (LI62_08945): flagellar basal body P-ring biosynthesis protein FlgA [K02386]
* LI62_08950: flagellar basal-body rod protein FlgB [K02387]
* flgC (LI62_08955): flagellar basal body rod protein FlgC [K02388]
* flgD (LI62_08960): flagellar basal body rod modification protein [K02389]
* flgE (LI62_08965): flagellar hook protein FlgE [K02390]
* flgF (LI62_08970): flagellar basal body rod protein FlgF [K02391]
* flgG (LI62_08975): flagellar basal body rod protein FlgG [K02392]
* flgH (LI62_08980): flagellar basal body L-ring protein [K02393]
* flgI (LI62_08985): flagellar basal body P-ring biosynthesis protein FlgA [K02394]
* flgJ (LI62_08990): flagellar rod assembly protein FlgJ [K02395]
* flgK (LI62_08995): flagellar hook protein FlgK [K02396]
* flgL (LI62_09000): flagellar hook protein FlgL [K02397]
* LI62_15070: flagellar protein FlhE [K03516]
* LI62_15075: flagellar biosynthesis protein FlhA [K02400]
* flhB (LI62_15080): flagellar biosynthesis protein FlhB [K02401]
* motB (LI62_15155): flagellar motor protein MotB [K02557]
* LI62_15160: flagellar motor protein MotA [K02556]
* LI62_15165: flagellar transcriptional activator FlhC [K02402]
* LI62_15170: flagellar transcriptional activator FlhD [K02403]
* LI62_15360: cystine transporter subunit [K02424]
* LI62_15365: regulator of sigma S factor FliZ [K02425]
* fliA (LI62_15370): flagellar biosynthesis sigma factor [K02405]
* LI62_15375: flagellin [K02406]
* fliD (LI62_15380): flagellar capping protein [K02407]
* fliS (LI62_15385): flagellar protein FliS [K02422]
* LI62_15390: flagellar protein FliT [K02423]
* fliE (LI62_15405): flagellar hook-basal body protein FliE [K02408]
* LI62_15410: flagellar M-ring protein FliF [K02409]
* fliG (LI62_15415): flagellar motor switch protein G [K02410]
* fliH (LI62_15420): flagellar assembly protein H [K02411]
* fliI (LI62_15425): ATP synthase [K02412; EC 7.4.2.8]
* fliJ (LI62_15430): flagellar biosynthesis chaperone [K02413]
* LI62_15435: flagellar hook-length control protein FliK [K02414]
* fliL (LI62_15440): flagellar basal body-associated protein FliL [K02415]
* fliM (LI62_15445): flagellar motor switch protein FliM [K02416]
* fliN (LI62_15450): flagellar motor switch protein FliN [K02417]
* LI62_15455: flagellar biosynthesis protein FliO [K02418]
* fliP (LI62_15460): flagellar biosynthesis protein flip [K02419]
* fliQ (LI62_15465): flagellar biosynthesis protein FliQ [K02420]
* fliR (LI62_15470): flagellar biosynthesis protein FliR [K02421]
* LI62_18510: chemotaxis protein MotB [K02557]
* LI62_18515: flagellar motor protein MotA [K02556]
* LI62_18520: flagellar transcriptional activator FlhC [K02402]
* LI62_18525: flagellar transcriptional activator FlhD [K02403]
* fliA (LI62_18530): flagellar biosynthesis sigma factor [K02405]
* LI62_18540: flagellar hook-associated protein 3 FlgL [K02397]
* LI62_18545: flagellar hook-associated protein 1 [K02396]
* flgJ (LI62_18550): flagellar rod assembly protein FlgJ [K02395]
* flgI (LI62_18555): flagellar basal body P-ring biosynthesis protein FlgA [K02394]
* LI62_18560: flagellar L-ring protein FlgH [K02393]
* flgG (LI62_18565): flagellar basal body rod protein FlgG [K02392]
* flgF (LI62_18570): flagellar basal body rod protein FlgF [K02391]
* LI62_18575: flagellar hook protein FlgE [K02390]
* LI62_18580: flagellar basal-body rod modification protein FlgD [K02389]
* flgC (LI62_18585): flagellar basal body rod protein FlgC [K02388]
* LI62_18590: flagellar basal-body rod protein FlgB [K02387]
* LI62_18595: flagellar basal body P-ring formation protein FlgA [K02386]
* LI62_18600: negative regulator of flagellin synthesis FlgM [K02398]
* LI62_18605: flagellar biosynthesis protein FlgN [K02399]
* fliS (LI62_18615): flagellar protein FliS [K02422]
* LI62_18620: flagellar hook-associated protein 2 [K02407]
* LI62_18625: flagellin [K02406]
* fliR (LI62_18640): flagellar biosynthesis protein FliR [K02421]
* fliQ (LI62_18645): flagellar biosynthesis protein FliQ [K02420]
* fliP (LI62_18650): flagellar biosynthesis protein flip [K02419]
* LI62_18655: flagellar biosynthesis protein FliO [K02418]
* fliN (LI62_18660): flagellar motor switch protein FliN [K02417]
* fliM (LI62_18665): flagellar motor switch protein FliM [K02416]
* LI62_18670: flagellar protein FliL [K02415]
* LI62_18675: flagellar hook-length control protein FliK [K02414]
* LI62_18680: flagellar protein FliJ [K02413]
* fliI (LI62_18685): ATP synthase [K02412; EC 7.4.2.8]
* LI62_18690: flagellar assembly protein FliH [K02411]
* fliG (LI62_18695): flagellar motor switch protein G [K02410]
* fliF (LI62_18700): flagellar MS-ring protein [K02409]
* LI62_18705: flagellar hook-basal body complex protein FliE [K02408]
* flhB (LI62_18730): flagellar biosynthesis protein FlhB [K02401]
* LI62_18735: flagellar biosynthesis protein FlhA [K02400]
* LI62_18740: flagellar protein FlhE [K03516]
* LI62_21410: RNA polymerase primary sigma factor [K03086]
* LI62_22055: RNA polymerase sigma-54 factor [K03092]

The pathway described above: Flagellar assembly - Enterobacter hormaechei subsp. steigerwaltii
KEGG pathway ecly02040
Class: Cellular Processes > Cell motility

## Related pathways
* Bacterial chemotaxis; Bacterial secretion system
